One subsystem of SRR9222366.asm1 (Gibbons-Lab/2021_microbiome_course_data), a genome-scale metabolic model of an organism or community that the file does not name: 6 reactions and 9 genes.
The model file names no subsystems; reactions are grouped by the subsystem or pathway that their identifiers have in BiGG, VMH, KEGG or MetaCyc, so a group may be only a fragment of its pathway.

reaction | equation | compartment | EC | gene rule | PMID
Galactose-6-phosphate isomerase | D-Galactose 6-phosphate <-> D-Tagatose 6-phosphate | cytosol | - | k79_8235_13 | -
CT6PT | CTP + D-Tagatose 6-phosphate -> CDP + H+ + D-Tagatose 1,6-biphosphate | cytosol | - | k79_6219_2 or k79_866_11 | -
IT6PT | ITP + D-Tagatose 6-phosphate -> H+ + IDP + D-Tagatose 1,6-biphosphate | cytosol | - | k79_5288_1 or k79_8842_4 | -
UT6PT | D-Tagatose 6-phosphate + UTP -> H+ + D-Tagatose 1,6-biphosphate + UDP | cytosol | - | k79_6219_2 or k79_866_11 | -
Aldose 1-epimerase (galactose) | Beta D-Galactose -> D-Galactose | cytosol | 5.1.3.3 | k79_2184_7 or k79_326_1 | -
Galactose 1 phosphate uridylyltransferase | Alpha-D-Galactose 1-phosphate + H+ + UTP <-> Diphosphate + UDPgalactose | cytosol | 2.7.7.10, 2.7.7.64 | k79_326_2 or k79_7628_5 | -

Subsystem: Galactose metabolism